Cardiolipin Biosynthesis CL(15:0/a-15:0/20:0/25:0) (SMP0662925)

Organism: Rattus norvegicus
Category: Metabolite Pathway / Metabolic
Propagated by homology from SMP0222411

Summary
Cardiolipin (CL) is an important component of the inner mitochondrial membrane where it constitutes about 20% of the total lipid composition. It is essential for the optimal function of numerous enzymes that are involved in mitochondrial energy metabolism (Wikipedia). Cardiolipin biosynthesis occurs mainly in the mitochondria, but there also exists an alternative synthesis route for CDP-diacylglycerol that takes place in the endoplasmic reticulum. This second route may supplement this pathway. All membrane-localized enzymes are coloured dark green in the image. First, dihydroxyacetone phosphate (or glycerone phosphate) from glycolysis is used by the cytosolic enzyme glycerol-3-phosphate dehydrogenase [NAD(+)] to synthesize sn-glycerol 3-phosphate. Second, the mitochondrial outer membrane enzyme glycerol-3-phosphate acyltransferase esterifies an acyl-group to the sn-1 position of sn-glycerol 3-phosphate to form 1-acyl-sn-glycerol 3-phosphate (lysophosphatidic acid or LPA). Third, the enzyme 1-acyl-sn-glycerol-3-phosphate acyltransferase converts LPA into phosphatidic acid (PA or 1,2-diacyl-sn-glycerol 3-phosphate) by esterifying an acyl-group to the sn-2 position of the glycerol backbone. PA is then transferred to the inner mitochondrial membrane to continue cardiolipin synthesis. Fourth, magnesium-dependent phosphatidate cytidylyltransferase catalyzes the conversion of PA into CDP-diacylglycerol. Fifth, CDP-diacylglycerol--glycerol-3-phosphate 3-phosphatidyltransferase synthesizes phosphatidylglycerophosphate (PGP). Sixth, phosphatidylglycerophosphatase and protein-tyrosine phosphatase dephosphorylates PGP to form phosphatidylglycerol (PG). Last, cardiolipin synthase catalyzes the synthesis of cardiolipin by transferring a phosphatidyl group from a second CDP-diacylglycerol to PG. It requires a divalent metal cation cofactor.

References
PMID 15057822, PMID 22673903, PMID 15489334, PMID 15632090